SRR9220135.asm1 (Gibbons-Lab/2021_microbiome_course_data): Iron uptake and metabolism
Organism: an organism or community that the file does not name
7 reactions and 9 genes.
The model file names no subsystems; reactions are grouped by the subsystem or pathway that their identifiers have in BiGG, VMH, KEGG or MetaCyc, so a group may be only a fragment of its pathway.

reaction | equation | compartment | EC | gene rule | PMID
FE3DCIT2abcpp: Iron transport from ferric dicitrate via ABC system  periplasm | ATP [cytosol] + Fe(III)dicitrate [periplasm] + H2O [cytosol] → ADP [cytosol] + Fe(III)dicitrate [cytosol] + H+ [cytosol] + Phosphate [cytosol] | several | - | k141_35_18 or (k141_19_33 and k141_19_34) | -
FE3DCITCH: Ferric dicitrate chelation | 2 Citrate + Iron (Fe3+) ⇌ Fe(III)dicitrate | cytosol | - | none (spontaneous) | -
FE3DCITR3: Ferric dicitrate reductase  fmn | 2 Fe(III)dicitrate + Reduced FMN → 4 Citrate + 2 Fe2+ + FMN C17H19N4O9P + 2 H+ | cytosol | - | k141_7_26 | -
FE3PYOVD2tonex: Ferrypioverdine  Pputida specific  Ton dependent transport | Ferrypyoverdine P putida KT2440 specific [extracellular space] + H+ [periplasm] → Ferrypyoverdine P putida KT2440 specific [periplasm] + H+ [cytosol] | several | - | k141_136_18 and k141_136_19 and k141_245_43 | -
FE3PYOVDDR2: Ferrypyoverdine  dissociation reduction  Pputida specific | 2 Ferrypyoverdine P putida KT2440 specific + Reduced pyrroloquinoline-quinone ⇌ 2 Fe2+ + 2 H+ + Pyrroloquinoline-quinone + 2 Pyoverdine P putida specific | periplasm | - | - | -
PYOVD2tex: Pyoverdine export system | ATP [cytosol] + H2O [cytosol] + Pyoverdine P putida specific [periplasm] → ADP [cytosol] + H+ [cytosol] + Phosphate [cytosol] + Pyoverdine P putida specific [extracellular space] | several | - | k141_281_37 and k141_53_5 | -
FE3PYOVDL2: Ferripyoverdine complex formation  P putida KT2440 specific | Iron (Fe3+) + Pyoverdine P putida specific ⇌ Ferrypyoverdine P putida KT2440 specific | extracellular space | - | none (spontaneous) | -

Genes: k141_35_18, k141_19_33, k141_19_34, k141_7_26, k141_136_18, k141_136_19, k141_245_43, k141_281_37, k141_53_5